SR_LR (itsamit/BovineGut): Terpenoid backbone biosynthesis
Organism: an organism or community that the file does not name
21 reactions and 17 genes.
The model file names no subsystems; reactions are grouped by the subsystem or pathway that their identifiers have in BiGG, VMH, KEGG or MetaCyc, so a group may be only a fragment of its pathway.

reaction | equation | compartment | EC | gene rule | PMID
dimethyallyl diphosphate:NADP+ oxidoreductase | NADPH + 1-Hydroxy-2-methyl-2-butenyl 4-diphosphate + H+ → NADP + DMAPP + H2O | c0sr | 1.17.1.2 | fig|6666666.1104745.peg.610 | -
Dimethylallyl-diphosphate:isopentenyl-diphosphate | Isopentenyldiphosphate + DMAPP → Geranyldiphosphate + PPi + H+ | c0sr | 2.5.1.1 | unknown genes and (fig|6666666.1104745.peg.521) | -
Geranyl-diphosphate:isopentenyl-diphosphate geranyltrans-transferase | Isopentenyldiphosphate + Geranyldiphosphate → PPi + H+ + Farnesyldiphosphate | c0sr | 2.5.1.10 | ((fig|6666666.1104745.peg.521) and unknown genes or fig|6666666.1104745.peg.521 | -
trans trans Farnesyl diphosphate isopentenyl diphosphate farnesyltranstransferase | Isopentenyldiphosphate + Farnesyldiphosphate → Geranylgeranyl diphosphate + PPi + H+ | c0sr | 2.5.1.29 | fig|6666666.1104745.peg.30 or fig|6666666.1104745.peg.2654 | -
Undecaprenyl diphosphate synthase | 8 Isopentenyldiphosphate + Farnesyldiphosphate ⇌ Bactoprenyl diphosphate + 8 PPi + 8 H+ | c0sr | 2.5.1.31 | fig|6666666.1104745.peg.1134 | -
1-Deoxy-D-xylulose-5-phosphate isomeroreductase | 2-C-methyl-D-erythritol4-phosphate + NADP ⇌ 1-deoxy-D-xylulose5-phosphate + NADPH + H+ | c0sr | 1.1.1.267 | fig|6666666.1104745.peg.1136 | -
1-hydroxy-2-methyl-2-(E)-butenyl 4-diphosphate reductase (dmpp) | NADH + H+ + 1-Hydroxy-2-methyl-2-butenyl 4-diphosphate → H2O + NAD + DMAPP | c0sr | 1.17.1.2 | fig|6666666.1104745.peg.610 | -
isopentenyl diphosphate NAD plus oxidoreductase | NADH + H+ + 1-Hydroxy-2-methyl-2-butenyl 4-diphosphate → H2O + NAD + Isopentenyldiphosphate | c0sr | 1.17.1.2 | fig|6666666.1104745.peg.610 | -
CTP: 2-C-Methyl-D-erythritol 4-phosphate cytidylyltransferase | CTP + 2-C-methyl-D-erythritol4-phosphate ⇌ PPi + 4--cytidine5-diphospho-2-C-methyl-D-erythritol | c0sr | 2.7.7.60 | fig|6666666.1104745.peg.717 | -
ATP 4 Cytidine 5 diphospho 2 C methyl D erythritol 2 phosphotransferase | 4--cytidine5-diphospho-2-C-methyl-D-erythritol + ATP ⇌ ADP + H+ + 2-phospho-4--cytidine5-diphospho-2-C-methyl-D-erythritol | c0sr | 2.7.1.148 | fig|6666666.1104745.peg.895 | -
2 Phospho 4 cytidine 5 diphospho 2 C methyl D erythritol CMP lyase cyclizing | 2-phospho-4--cytidine5-diphospho-2-C-methyl-D-erythritol ⇌ 2-C-methyl-D-erythritol2-4-cyclodiphosphate + CMP | c0sr | 4.6.1.12 | fig|6666666.1104745.peg.716 | -
isopentenyl-diphosphate:NAD(P)+ oxidoreductase | NADPH + H+ + 1-Hydroxy-2-methyl-2-butenyl 4-diphosphate → H2O + NADP + Isopentenyldiphosphate | c0sr | 1.17.1.2 | fig|6666666.1104745.peg.610 | -
ATP:(R)-mevalonate 5-phosphotransferase | Mevalonic acid + ATP ⇌ 5-phosphomevalonate + ADP + H+ | c0lr | 2.7.1.36 | fig|6666666.1104740.peg.1287 or fig|6666666.1104740.peg.108 | -
ATP:(R)-5-phosphomevalonate phosphotransferase | ATP + H+ + 5-phosphomevalonate ⇌ ADP + 5-diphosphomevalonate | c0lr | 2.7.4.2 | fig|6666666.1104740.peg.1285 | -
ATP R 5 diphosphomevalonate carboxy lyase adding ATP isopentenyl diphosphate forming | 5-diphosphomevalonate + ATP → ADP + Phosphate + CO2 + Isopentenyldiphosphate | c0lr | 4.1.1.33 | fig|6666666.1104740.peg.1286 | -
Isopentenyl-diphosphate delta3-delta2-isomerase | Isopentenyldiphosphate ⇌ DMAPP | c0lr | 5.3.3.2 | fig|6666666.1104740.peg.1284 | -
Dimethylallyl-diphosphate:isopentenyl-diphosphate | Isopentenyldiphosphate + DMAPP → Geranyldiphosphate + PPi + H+ | c0lr | 2.5.1.1 | (fig|6666666.1104740.peg.124) and unknown genes | -
Geranyl-diphosphate:isopentenyl-diphosphate geranyltrans-transferase | Isopentenyldiphosphate + Geranyldiphosphate → PPi + H+ + Farnesyldiphosphate | c0lr | 2.5.1.10 | ((fig|6666666.1104740.peg.124) and unknown genes or fig|6666666.1104740.peg.124 | -
Undecaprenyl diphosphate synthase | 8 Isopentenyldiphosphate + Farnesyldiphosphate ⇌ Bactoprenyl diphosphate + 8 PPi + 8 H+ | c0lr | 2.5.1.31 | fig|6666666.1104740.peg.1239 | -
2E 6E farnesyl diphosphate isopentenyl diphosphate farnesyltranstransferase adding 3 isopentenyl units | Farnesyldiphosphate + 3 Isopentenyldiphosphate → 3 H+ + 3 PPi + all-trans-Hexaprenyl diphosphate | c0lr | 2.5.1.83 | unknown gene | -
Mevalonate NAD plus oxidoreductase CoA acetylating | 2 NAD + CoA + Mevalonic acid ⇌ 2 NADH + 2 H+ + HMG-CoA | c0lr | 1.1.1.88 | fig|6666666.1104740.peg.2143 | -